# RNA degradation - Actinomyces sp. oral taxon 414
KEGG pathway acq03018
Organism: Actinomyces sp. oral taxon 414 (Prokaryotes > Bacteria > Actinomycetota > Actinomyces)
Derived from the reference map by orthology, which does not show that the pathway is active here.
Class: Genetic Information Processing > Folding, sorting and degradation

## Genes
- AM609_04775: ribonuclease G [K08300; EC 3.1.26.12]
- eno (AM609_11235): enolase [K01689; EC 4.2.1.11]
- AM609_03730: polynucleotide phosphorylase [K00962; EC 2.7.7.8]
- AM609_07085: DEAD/DEAH box helicase [K05592; EC 5.6.2.7]
- AM609_04020: ATP-dependent DNA helicase RecQ [K03654; EC 5.6.2.4]
- AM609_09440: transcription termination factor Rho [K03628]
- AM609_04315: ribonuclease [K12574; EC 3.1.-.-]
- AM609_09215: 6-phosphofructokinase [K00850; EC 2.7.1.11]
- AM609_00510: hypothetical protein [K04043]
- AM609_01820: hypothetical protein [K04043]
- AM609_05300: hypothetical protein [K04043]
- dnaK (AM609_12415): molecular chaperone DnaK [K04043]
- groEL (AM609_12160): molecular chaperone GroEL [K04077; EC 5.6.1.7]
- AM609_11915: polyphosphate kinase [K00937; EC 2.7.4.1]
- AM609_05475: transcriptional regulator [K22468; EC 2.7.4.34]
- AM609_14305: RNA nucleotidyltransferase [K00974; EC 2.7.7.72, 3.1.3.-, 3.1.4.-]
